Reactions with no subsystem in Homo sapiens (part 36 of 42)
Subsystem of ecHuman-basic (HanhanXioyoge/ECOMAP), a genome-scale metabolic model of Homo sapiens. It holds 8150 reactions and 2328 genes.

6723. MAR07531, EC 3.2.1.52
   chondroitin sulfate C (GalNAc6S-GlcA), degradation product 3 + 2 H2O => chondroitin sulfate C (GalNAc6S-GlcA), degradation product 5 + H+ + N-acetylgalactosamine + sulfate  (lysosome)
   Genes: HEXB or HEXD or HEXA

6724. MAR07527, EC 3.2.1.52
   chondroitin sulfate C (GalNAc6S-GlcA), free chain + 2 H2O => chondroitin sulfate C (GalNAc6S-GlcA), degradation product 2 + H+ + N-acetylgalactosamine + sulfate  (lysosome)
   Genes: HEXB or HEXD or HEXA

6725. MAR07541
   chondroitin sulfate D (GlcNAc6S-GlcA2S) proteoglycan + H2O => [protein]-L-serine + chondroitin sulfate D (GlcNAc6S-GlcA2S), free chain  (lysosome)

6726. MAR07542, EC 3.1.6.4, 3.2.1.18, 3.2.1.23, 3.4.16.5
   chondroitin sulfate D (GlcNAc6S-GlcA2S), free chain + H2O => chondroitin sulfate D (GlcNAc6S-GlcA2S), degradation product 1 + H+ + sulfate  (lysosome)
   Genes: CTSA and GALNS and GLB1 and NEU1

6727. MAR07544, EC 3.2.1.52
   chondroitin sulfate D (GlcNAc6S-GlcA2S), degradation product 1 + H2O => chondroitin sulfate D (GlcNAc6S-GlcA2S), degradation product 2 + N-acetylgalactosamine  (lysosome)
   Genes: HEXB or HEXD or HEXA

6728. MAR07545
   chondroitin sulfate D (GlcNAc6S-GlcA2S), degradation product 2 + H2O => chondroitin sulfate D (GlcNAc6S-GlcA2S), degradation product 3 + H+ + sulfate  (lysosome)

6729. MAR07546, EC 3.2.1.31
   chondroitin sulfate D (GlcNAc6S-GlcA2S), degradation product 3 + H2O => chondroitin sulfate D (GlcNAc6S-GlcA2S), degradation product 4 + glucuronate  (lysosome)
   Genes: KL or GUSB

6730. MAR07547, EC 3.1.6.4, 3.2.1.18, 3.2.1.23, 3.4.16.5
   chondroitin sulfate D (GlcNAc6S-GlcA2S), degradation product 4 + H2O => chondroitin sulfate D (GlcNAc6S-GlcA2S), degradation product 5 + H+ + sulfate  (lysosome)
   Genes: CTSA and GALNS and GLB1 and NEU1

6731. MAR07549, EC 3.2.1.52
   chondroitin sulfate D (GlcNAc6S-GlcA2S), degradation product 5 + H2O => chondroitin sulfate D (GlcNAc6S-GlcA2S), degradation product 6 + N-acetylgalactosamine  (lysosome)
   Genes: HEXB or HEXD or HEXA

6732. MAR07550
   chondroitin sulfate D (GlcNAc6S-GlcA2S), degradation product 6 + H2O => chondroitin sulfate C (GalNAc6S-GlcA), degradation product 5 + H+ + sulfate  (lysosome)

6733. MAR07548, EC 3.2.1.52
   chondroitin sulfate D (GlcNAc6S-GlcA2S), degradation product 4 + 2 H2O => chondroitin sulfate D (GlcNAc6S-GlcA2S), degradation product 6 + H+ + N-acetylgalactosamine + sulfate  (lysosome)
   Genes: HEXB or HEXD or HEXA

6734. MAR07543, EC 3.2.1.52
   chondroitin sulfate D (GlcNAc6S-GlcA2S), free chain + 2 H2O => chondroitin sulfate D (GlcNAc6S-GlcA2S), degradation product 2 + H+ + N-acetylgalactosamine + sulfate  (lysosome)
   Genes: HEXB or HEXD or HEXA

6735. MAR07557
   chondroitin sulfate E (GalNAc4,6diS-GlcA) proteoglycan + H2O => [protein]-L-serine + chondroitin sulfate E (GalNAc4,6diS-GlcA), free chain  (lysosome)

6736. MAR07558, EC 3.1.6.12
   chondroitin sulfate E (GalNAc4,6diS-GlcA), free chain + H2O => chondroitin sulfate E (GalNAc4,6diS-GlcA), degradation product 1 + H+ + sulfate  (lysosome)
   Genes: ARSB

6737. MAR07560, EC 3.1.6.4, 3.2.1.18, 3.2.1.23, 3.4.16.5
   chondroitin sulfate E (GalNAc4,6diS-GlcA), degradation product 1 + H2O => chondroitin sulfate E (GalNAc4,6diS-GlcA), degradation product 2 + H+ + sulfate  (lysosome)
   Genes: CTSA and GALNS and GLB1 and NEU1

6738. MAR07561, EC 3.2.1.52
   chondroitin sulfate E (GalNAc4,6diS-GlcA), degradation product 2 + H2O => chondroitin sulfate E (GalNAc4,6diS-GlcA), degradation product 3 + N-acetylgalactosamine  (lysosome)
   Genes: HEXB or HEXD or HEXA

6739. MAR07562, EC 3.2.1.31
   chondroitin sulfate E (GalNAc4,6diS-GlcA), degradation product 3 + H2O => chondroitin sulfate E (GalNAc4,6diS-GlcA), degradation product 4 + glucuronate  (lysosome)
   Genes: KL or GUSB

6740. MAR07563, EC 3.2.1.52
   chondroitin sulfate E (GalNAc4,6diS-GlcA), degradation product 4 + 3 H2O => chondroitin sulfate E (GalNAc4,6diS-GlcA), degradation product 7 + 2 H+ + N-acetylgalactosamine + 2 sulfate  (lysosome)
   Genes: HEXB or HEXD or HEXA

6741. MAR07567
   chondroitin sulfate E (GalNAc4,6diS-GlcA), degradation product 7 + 5 H2O => D-xylose + 2 galactose + glucuronate + 2 H+ + 2 sulfate  (lysosome)

6742. MAR07564, EC 3.1.6.12
   chondroitin sulfate E (GalNAc4,6diS-GlcA), degradation product 4 + H2O => chondroitin sulfate E (GalNAc4,6diS-GlcA), degradation product 5 + H+ + sulfate  (lysosome)
   Genes: ARSB

6743. MAR07565, EC 3.4.16.5, 3.2.1.35, 3.1.6.4, 3.2.1.23
   chondroitin sulfate E (GalNAc4,6diS-GlcA), degradation product 5 + H2O => chondroitin sulfate E (GalNAc4,6diS-GlcA), degradation product 6 + H+ + sulfate  (lysosome)
   Genes: CTSA or HYAL2 or HYAL4 or SPAM1 or HYAL1 or GALNS or GLB1 or HYAL3

6744. MAR07566, EC 3.2.1.52
   chondroitin sulfate E (GalNAc4,6diS-GlcA), degradation product 6 + H2O => chondroitin sulfate E (GalNAc4,6diS-GlcA), degradation product 7 + N-acetylgalactosamine  (lysosome)
   Genes: HEXB or HEXD or HEXA

6745. MAR07559, EC 3.2.1.35, 3.2.1.52
   chondroitin sulfate E (GalNAc4,6diS-GlcA), free chain + 3 H2O => chondroitin sulfate E (GalNAc4,6diS-GlcA), degradation product 3 + 2 H+ + N-acetylgalactosamine + 2 sulfate  (lysosome)
   Genes: HEXB or HYAL2 or HYAL4 or SPAM1 or HYAL1 or HEXD or HYAL3 or HEXA

6746. MAR07571, EC 3.2.1.31
   H2O + hyaluronate => glucuronate + hyaluronan degradation product 1  (lysosome)
   Genes: KL or GUSB

6747. MAR07572, EC 3.2.1.52
   H2O + hyaluronan degradation product 1 => hyaluronan biosynthesis, precursor 1 + N-acetylglucosamine  (lysosome)
   Genes: HEXB or HEXD or HEXA

6748. MAR07573
   2 H2O + hyaluronan biosynthesis, precursor 1 => glucuronate + N-acetylglucosamine  (lysosome)
   Genes: GUSB

6749. MAR07580, EC 3.2.1.51
   H2O + PA6 => 6-deoxy-L-galactose + de-Fuc form of  (extracellular)
   Genes: FUCA2 or FUCA1

6750. MAR07582, EC 3.2.1.51
   H2O + PA6 => 6-deoxy-L-galactose + de-Fuc form of  (lysosome)
   Genes: FUCA2 or FUCA1

6751. MAR07574, EC 3.5.1.26
   de-Fuc form of + H2O => [protein]-L-asparagine + de-Fuc form of PA6 (wo peptide linkage)  (lysosome)
   Genes: AGA

6752. MAR07575, EC 3.2.1.96
   de-Fuc form of PA6 (wo peptide linkage) + H2O => de-Fuc, GlcNAc removed PA6 (wo peptide linkage) + N-acetylglucosamine  (lysosome)
   Genes: ENGASE

6753. MAR07576, EC 3.4.16.5, 3.2.1.18, 3.2.1.23
   de-Fuc, GlcNAc removed PA6 (wo peptide linkage) + 2 H2O => l2n2m2mn + 2 N-acetylneuraminate  (lysosome)
   Genes: CTSA or NEU2 or NEU3 or GLB1 or NEU4 or NEU1

6754. MAR07577, EC 3.1.6.4, 3.2.1.18, 3.2.1.23, 3.4.16.5
   2 H2O + l2n2m2mn => 2 galactose + n2m2mn  (lysosome)
   Genes: CTSA and GALNS and GLB1 and NEU1

6755. MAR07578, EC 3.2.1.52
   2 H2O + n2m2mn => (alpha-D-mannosyl)2-beta-D-mannosyl-N-acetylglucosamine + 2 N-acetylglucosamine  (lysosome)
   Genes: HEXB or HEXD or HEXA

6756. MAR07585, EC 3.5.1.26
   H2O + n2m2nmasn => [protein]-L-asparagine + n2m2nm  (lysosome)
   Genes: AGA

6757. MAR07586
   H2O + n2m2nm => n2m2nmn + N-acetylglucosamine  (lysosome)
   Genes: ENGASE

6758. MAR07587, EC 3.2.1.52
   3 H2O + n2m2nmn => (alpha-D-mannosyl)2-beta-D-mannosyl-N-acetylglucosamine + 3 N-acetylglucosamine  (lysosome)
   Genes: HEXB or HEXD or HEXA

6759. 1-Alkyl-2-acetyl-sn-glycero-3-phosphocholine acetohydrolase (MAR07612), EC 3.1.1.47
   2-acetyl-1-alkyl-sn-glycero-3-phosphocholine + H2O => 1-organyl-2-lyso-sn-glycero-3-phosphocholine + acetate + H+  (extracellular)
   Genes: PLA2G7

6760. NADP+:nicotinate ADP-ribosyltransferase (MAR07627), EC 3.2.2.5
   H2O + NADP+ => ADP-ribose-2-phosphate + H+ + nicotinamide  (cytosol)
   Genes: CD38 or BST1

6761. D-Aspartate:oxygen oxidoreductase (deaminating) (MAR07641), EC 1.4.3.1
   D-aspartate + FAD + H2O => FADH2 + H+ + NH3 + OAA  (peroxisome)
   Genes: DDO

6762. Malate Dehydrogenase, Peroxisomal (reversible) (MAR08981_REV)
   H+ + NADH + OAA => malate + NAD+  (peroxisome)

6763. Malate Dehydrogenase, Peroxisomal (MAR08981)
   malate + NAD+ => H+ + NADH + OAA  (peroxisome)

6764. D-alanine:oxygen oxidoreductase (deaminating) (MAR07647), EC 1.4.3.3
   D-alanine + FAD + H2O => FADH2 + H+ + NH3 + pyruvate  (peroxisome)
   Genes: DAO

6765. 5-Diphosphoinositol pentakisphosphate diphosphohydrolase (MAR07654), EC 2.7.4.21
   5-pp-inspP5 + H2O => H+ + myo-inositol-hexakisphosphate + Pi  (nucleus)
   Genes: IP6K2 or PPIP5K2 or IP6K3 or PPIP5K1 or IP6K1

6766. N6-D-Biotinyl-L-lysine amidohydrolase (MAR07662), EC 3.5.1.12
   biocytin + H2O => biotin + lysine  (nucleus)
   Genes: BTD

6767. N6-D-Biotinyl-L-lysine amidohydrolase (MAR07663), EC 3.5.1.12
   biocytin + H2O => biotin + lysine  (extracellular)
   Genes: BTD

6768. Biotin Transport via Sodium Symport (MAR00094)
   ATP [cytosol] + biotin [extracellular] + H2O [cytosol] + Na+ [extracellular] => ADP [cytosol] + biotin [cytosol] + H+ [cytosol] + Na+ [cytosol] + Pi [cytosol]
   Genes: SLC5A6

6769. MAR07667
   ATP [cytosol] + biotin [extracellular] + H2O [cytosol] + 2 Na+ [extracellular] => ADP [cytosol] + biotin [cytosol] + H+ [cytosol] + 2 Na+ [cytosol] + Pi [cytosol]
   Genes: SLC5A6

6770. NADPH:oxygen oxidoreductase (MAR07701), EC 1.11.1.-, 1.6.3.1
   H+ + NADPH + O2 => H2O2 + NADP+  (cytosol)
   Genes: DUOX1 or DUOX2

6771. glycolate:oxygen 2-oxidoreductase (MAR07706), EC 1.1.3.15
   FAD + glycolate => FADH2 + glyoxalate  (peroxisome)
   Genes: HAO1 or HAO2

6772. adenosine 5'-monophosphate phosphohydrolase (MAR07713), EC 3.1.3.5
   AMP + H2O => adenosine + Pi  (lysosome)
   Genes: NT5C2 or NT5C1A or NT5C3A or NT5C or NT5E or NT5C3B or NT5C1B or NT5M

6773. uridine 5'-monophosphate phosphohydrolase (MAR07716), EC 3.1.3.5
   H2O + UMP => Pi + uridine  (lysosome)
   Genes: NT5C2 or NT5C1A or NT5C3A or NT5C or NT5E or NT5C3B or NT5C1B or NT5M

6774. cytidine-5'-monophosphate phosphohydrolase (MAR07721), EC 3.1.3.5
   CMP + H2O => cytidine + Pi  (lysosome)
   Genes: NT5C2 or NT5C1A or NT5C3A or NT5C or NT5E or NT5C3B or NT5C1B or NT5M

6775. thymidylate 5'-phosphohydrolase (MAR07725), EC 3.1.3.-
   dTMP + H2O => Pi + thymidine  (lysosome)
   Genes: NT5C2 or NT5C1A or NT5C3A or NT5C or NT5E or NT5C3B or NT5C1B or NT5M

6776. guanosine 5'-monophosphate phosphohydrolase (MAR07728), EC 3.1.3.5
   GMP + H2O => guanosine + Pi  (lysosome)
   Genes: NT5C2 or NT5C1A or NT5C3A or NT5C or NT5E or NT5C3B or NT5C1B or NT5M

6777. MAR07731, EC 3.1.3.2
   CoA + H2O => dephospho-CoA + Pi  (lysosome)
   Genes: ACP2

6778. diphosphate phosphohydrolase (MAR07794)
   H2O + PPi => H+ + 2 Pi  (nucleus)
   Genes: LHPP or PPA2 or PRUNE1 or PPA1

6779. MAR07800, EC 2.7.4.3
   ADP + GDP => AMP + GTP  (cytosol)
   Genes: AK5

6780. (reversible) (MAR07800_REV), EC 2.7.4.3
   AMP + GTP => ADP + GDP  (cytosol)
   Genes: AK5

6781. MAR07801, EC 2.7.4.10
   ADP + GDP => AMP + GTP  (mitochondria)
   Genes: AK3

6782. (reversible) (MAR07801_REV), EC 2.7.4.10
   AMP + GTP => ADP + GDP  (mitochondria)
   Genes: AK3

6783. MAR07865, EC 2.7.4.14
   2 UDP => UMP + UTP  (cytosol)
   Genes: CMPK1

6784. MAR07866, EC 2.7.4.14
   2 UDP => UMP + UTP  (nucleus)
   Genes: CMPK1

6785. (reversible) (MAR07864_REV), EC 2.7.4.14
   CTP + UMP => CDP + UDP  (nucleus)
   Genes: CMPK1

6786. MAR07864, EC 2.7.4.14
   CDP + UDP => CTP + UMP  (nucleus)
   Genes: CMPK1

6787. CTP:N-acetylneuraminate cytidylyltransferase (MAR04536), EC 2.7.7.43
   CTP + N-acetylneuraminate => CMP-N-acetylneuraminate + PPi  (nucleus)
   Genes: CMAS

6788. nucleoside-triphosphate:RNA nucleotidyltransferase (DNA-directed) (MAR07161), EC 2.7.7.6, 2.7.7.19, 2.7.7.52
   0.18 ATP + 0.3 CTP + 0.34 GTP + 0.18 UTP => PPi + RNA  (nucleus)
   Genes: (POLR3G or POLR3GL) and (PAPOLA or PAPOLG or TENT2 or PAPOLB) and (TUT7 or TUT4 or TUT1) and POLR2J and POLR3B and POLR2B and POLR3E and POLR1H and POLR1A and POLR2E and POLRMT and POLR2F and POLR3H and POLR2C and POLR2I and MTPAP and POLR1B and POLR3F and POLR1E and POLR2D and POLR2K and POLR3A and POLR3K and POLR2H and POLR2G and POLR3D and POLR1C and POLR2L and POLR2A and POLR3C and POLR1D

6789. ATP:CDP phosphotransferase (MAR07885), EC 2.7.4.6
   ADP + CTP => ATP + CDP  (nucleus)
   Genes: NME1 or NME2

6790. ATP:CDP phosphotransferase (reversible) (MAR07885_REV), EC 2.7.4.6
   ATP + CDP => ADP + CTP  (nucleus)
   Genes: NME1 or NME2

6791. (reversible) (MAR08460_REV), EC 2.7.4.14
   CTP + dCMP => CDP + dCDP  (nucleus)
   Genes: CMPK1

6792. MAR08449, EC 2.7.4.14
   CDP + dGDP => CMP + dGTP  (nucleus)
   Genes: CMPK1

6793. Deoxynucleoside triphosphate:DNA deoxynucleotidyltransferase (MAR07160), EC 2.7.7.7
   0.3 dATP + 0.2 dCTP + 0.2 dGTP + 0.3 dTTP => DNA + PPi  (nucleus)
   Genes: (POLE4 and POLE3) or (POLD1 and POLD3 and POLD2 and POLD4) or (POLA2 and POLA1) or (POLA2 and POLD1 and POLD3 and POLE2 and POLA1 and POLD2 and POLE4 and POLE3 and POLD4 and POLE) or REV3L or POLQ or POLB or POLI or RFC5 or TENT4A or POLK or POLM or POLN or POLG or POLL or POLH or POLG2

6794. MAR07163, EC 3.1.11.2
   DNA + H2O => 0.3 dAMP + 0.2 dCMP + 0.2 dGMP + 0.3 dTMP + H+  (nucleus)
   Genes: (RAD1 and RAD9A) or TREX2 or TREX1

6795. (reversible) (MAR08451_REV), EC 2.7.4.14
   dCMP + dGTP => dCDP + dGDP  (nucleus)
   Genes: CMPK1

6796. MAR07872, EC 2.7.4.14
   dCDP + UDP => dCTP + UMP  (nucleus)
   Genes: CMPK1

6797. (reversible) (MAR07872_REV), EC 2.7.4.14
   dCTP + UMP => dCDP + UDP  (nucleus)
   Genes: CMPK1

6798. ATP:dCDP phosphotransferase (reversible) (MAR07891_REV), EC 2.7.4.6
   ATP + dCDP => ADP + dCTP  (nucleus)
   Genes: NME1 or NME2

6799. ATP:dCDP phosphotransferase (MAR07891), EC 2.7.4.6
   ADP + dCTP => ATP + dCDP  (nucleus)
   Genes: NME1 or NME2

6800. MAR08451, EC 2.7.4.14
   dCDP + dGDP => dCMP + dGTP  (nucleus)
   Genes: CMPK1

6801. (reversible) (MAR08453_REV), EC 2.7.4.14
   dCMP + dCTP => 2 dCDP  (nucleus)
   Genes: CMPK1

6802. MAR08453, EC 2.7.4.14
   2 dCDP => dCMP + dCTP  (nucleus)
   Genes: CMPK1

6803. (reversible) (MAR08455_REV), EC 2.7.4.14
   dATP + dCMP => dADP + dCDP  (nucleus)
   Genes: CMPK1

6804. MAR06613, EC 2.7.4.9
   dADP + dTDP => dATP + dTMP  (nucleus)
   Genes: DTYMK

6805. (reversible) (MAR06613_REV), EC 2.7.4.9
   dATP + dTMP => dADP + dTDP  (nucleus)
   Genes: DTYMK

6806. MAR06616, EC 2.7.4.6
   dADP + dTTP => dATP + dTDP  (nucleus)
   Genes: NME3 or NME4 or NME7 or NME6 or NME1 or NME2

6807. (reversible) (MAR06616_REV), EC 2.7.4.6
   dATP + dTDP => dADP + dTTP  (nucleus)
   Genes: NME3 or NME4 or NME7 or NME6 or NME1 or NME2

6808. MAR07870, EC 2.7.4.14
   dADP + UDP => dATP + UMP  (nucleus)
   Genes: CMPK1

6809. (reversible) (MAR07870_REV), EC 2.7.4.14
   dATP + UMP => dADP + UDP  (nucleus)
   Genes: CMPK1

6810. ATP:dADP phosphotransferase (reversible) (MAR07892_REV), EC 2.7.4.6
   ATP + dADP => ADP + dATP  (nucleus)
   Genes: NME1 or NME2

6811. ATP:dADP phosphotransferase (MAR07892), EC 2.7.4.6
   ADP + dATP => ATP + dADP  (nucleus)
   Genes: NME1 or NME2

6812. MAR08455, EC 2.7.4.14
   dADP + dCDP => dATP + dCMP  (nucleus)
   Genes: CMPK1

6813. (reversible) (MAR08470_REV), EC 2.7.4.14
   CMP + dATP => CDP + dADP  (nucleus)
   Genes: CMPK1

6814. ATP:CMP phosphotransferase (MAR08458), EC 2.7.4.14
   ADP + CDP => ATP + CMP  (nucleus)
   Genes: CMPK1

6815. MAR08460, EC 2.7.4.14
   CDP + dCDP => CTP + dCMP  (nucleus)
   Genes: CMPK1

6816. (reversible) (MAR08466_REV), EC 2.7.4.14
   CMP + CTP => 2 CDP  (nucleus)
   Genes: CMPK1

6817. MAR08464, EC 2.7.4.14
   CDP + GDP => CMP + GTP  (nucleus)
   Genes: CMPK1

6818. MAR08466, EC 2.7.4.14
   2 CDP => CMP + CTP  (nucleus)
   Genes: CMPK1

6819. MAR08468, EC 2.7.4.14
   CDP + UDP => CMP + UTP  (nucleus)
   Genes: CMPK1

6820. 2'-deoxyuridine 5'-triphosphate:oxydized-thioredoxin 2'-oxidoreductase (MAR06622), EC 1.17.4.1
   thioredoxin + UTP => dUTP + H2O + oxidized thioredoxin  (nucleus)
   Genes: FBXO48 and RRM2 and RRM1 and RRM2B

6821. ATP:dUDP phosphotransferase (MAR07889), EC 2.7.4.6
   ADP + dUTP => ATP + dUDP  (nucleus)
   Genes: NME1 or NME2

6822. ATP:dUDP phosphotransferase (reversible) (MAR07889_REV), EC 2.7.4.6
   ATP + dUDP => ADP + dUTP  (nucleus)
   Genes: NME1 or NME2

6823. dUTP nucleotidohydrolase (MAR08483), EC 3.6.1.23
   dUTP + H2O => dUMP + H+ + PPi  (nucleus)
   Genes: DUT

6824. (reversible) (MAR07866_REV), EC 2.7.4.14
   UMP + UTP => 2 UDP  (nucleus)
   Genes: CMPK1

6825. ATP:UDP phosphotransferase (MAR07884), EC 2.7.4.6
   ADP + UTP => ATP + UDP  (nucleus)
   Genes: NME1 or NME2

6826. (reversible) (MAR08457_REV), EC 2.7.4.14
   dCMP + UTP => dCDP + UDP  (nucleus)
   Genes: CMPK1

6827. MAR08457, EC 2.7.4.14
   dCDP + UDP => dCMP + UTP  (nucleus)
   Genes: CMPK1

6828. ATP:dCMP phosphotransferase (reversible) (MAR08459_REV), EC 2.7.4.14
   ATP + dCMP => ADP + dCDP  (nucleus)
   Genes: CMPK1

6829. ATP:dCMP phosphotransferase (MAR08459), EC 2.7.4.14
   ADP + dCDP => ATP + dCMP  (nucleus)
   Genes: CMPK1

6830. (reversible) (MAR08462_REV), EC 2.7.4.14
   dCMP + GTP => dCDP + GDP  (nucleus)
   Genes: CMPK1

6831. MAR08462, EC 2.7.4.14
   dCDP + GDP => dCMP + GTP  (nucleus)
   Genes: CMPK1

6832. ATP:deoxycitidine 5'-phosphotransferase (MAR08478), EC 2.7.1.74
   ADP + dCMP + H+ => ATP + deoxycytidine  (nucleus)
   Genes: DCK

6833. ATP:deoxycitidine 5'-phosphotransferase (reversible) (MAR08478_REV), EC 2.7.1.74
   ATP + deoxycytidine => ADP + dCMP + H+  (nucleus)
   Genes: DCK

6834. MAR08479, EC 2.7.1.74
   dCMP + H+ + UDP => deoxycytidine + UTP  (nucleus)
   Genes: DCK

6835. (reversible) (MAR08479_REV), EC 2.7.1.74
   deoxycytidine + UTP => dCMP + H+ + UDP  (nucleus)
   Genes: DCK

6836. deoxycytidine aminohydrolase (MAR08480), EC 3.5.4.5
   deoxycytidine + H2O => deoxyuridine + NH3  (nucleus)
   Genes: AICDA

6837. (reversible) (MAR08468_REV), EC 2.7.4.14
   CMP + UTP => CDP + UDP  (nucleus)
   Genes: CMPK1

6838. MAR08470, EC 2.7.4.14
   CDP + dADP => CMP + dATP  (nucleus)
   Genes: CMPK1

6839. MAR08472, EC 2.7.4.14
   CDP + dCDP => CMP + dCTP  (nucleus)
   Genes: CMPK1

6840. (reversible) (MAR08472_REV), EC 2.7.4.14
   CMP + dCTP => CDP + dCDP  (nucleus)
   Genes: CMPK1

6841. (reversible) (MAR07868_REV), EC 2.7.4.14
   GTP + UMP => GDP + UDP  (nucleus)
   Genes: CMPK1

6842. (reversible) (MAR07874_REV), EC 2.7.4.14
   dGTP + UMP => dGDP + UDP  (nucleus)
   Genes: CMPK1

6843. MAR07874, EC 2.7.4.14
   dGDP + UDP => dGTP + UMP  (nucleus)
   Genes: CMPK1

6844. ATP:dGDP phosphotransferase (MAR07888), EC 2.7.4.6
   ADP + dGTP => ATP + dGDP  (nucleus)
   Genes: NME1 or NME2

6845. ATP:dGDP phosphotransferase (reversible) (MAR07888_REV), EC 2.7.4.6
   ATP + dGDP => ADP + dGTP  (nucleus)
   Genes: NME1 or NME2

6846. (reversible) (MAR08449_REV), EC 2.7.4.14
   CMP + dGTP => CDP + dGDP  (nucleus)
   Genes: CMPK1

6847. ATP:UMP phosphotransferase (reversible) (MAR07876_REV), EC 2.7.4.14
   ATP + UMP => ADP + UDP  (nucleus)
   Genes: CMPK1

6848. ATP:dTDP phosphotransferase (MAR07887), EC 2.7.4.6
   ADP + dTTP => ATP + dTDP  (nucleus)
   Genes: NME1 or NME2

6849. ATP:dTDP phosphotransferase (reversible) (MAR07887_REV), EC 2.7.4.6
   ATP + dTDP => ADP + dTTP  (nucleus)
   Genes: NME1 or NME2

6850. MAR08640, EC 2.1.1.37
   DNA + se-adenosylselenomethionine => DNA-5-methylcytosine + H+ + se-adenosyl-L-selenohomocysteine  (nucleus)
   Genes: (DNMT3B and DNMT1) or TRDMT1 or DNMT3A or DNMT3L

6851. S-adenosyl-L-methionine:DNA (cytosine-5-)-methyltransferase (MAR08641), EC 2.1.1.37
   DNA + SAM => DNA-5-methylcytosine + H+ + SAH  (nucleus)
   Genes: (DNMT3B and DNMT1) or TRDMT1 or DNMT3A or DNMT3L

6852. MAR07867, EC 2.7.4.14
   GDP + UDP => GTP + UMP  (cytosol)
   Genes: CMPK1

6853. MAR07868, EC 2.7.4.14
   GDP + UDP => GTP + UMP  (nucleus)
   Genes: CMPK1

6854. ATP:UMP phosphotransferase (MAR07875), EC 2.7.4.14
   ADP + UDP => ATP + UMP  (mitochondria)
   Genes: CMPK2

6855. uridine 5'-monophosphate phosphohydrolase (MAR07717)
   H2O + UMP => Pi + uridine  (mitochondria)
   Genes: NT5C2 or NT5C1A or NT5C3A or NT5C or NT5E or NT5C3B or NT5C1B or NT5M

6856. ATP:UMP phosphotransferase (reversible) (MAR07875_REV), EC 2.7.4.14
   ATP + UMP => ADP + UDP  (mitochondria)
   Genes: CMPK2

6857. ATP:UMP phosphotransferase (MAR07876), EC 2.7.4.14
   ADP + UDP => ATP + UMP  (nucleus)
   Genes: CMPK1

6858. ATP:GDP phosphotransferase (MAR07882), EC 2.7.4.6
   ADP + GTP => ATP + GDP  (nucleus)
   Genes: NME1 or NME2

6859. ATP:GDP phosphotransferase (reversible) (MAR07882_REV), EC 2.7.4.6
   ATP + GDP => ADP + GTP  (nucleus)
   Genes: NME1 or NME2

6860. ATP:UDP phosphotransferase (reversible) (MAR07883_REV), EC 2.7.4.6
   ATP + UDP => ADP + UTP  (mitochondria)
   Genes: NME3 or NME4 or NME7 or AK9 or NME6 or NME1 or NME2

6861. ATP:UDP phosphotransferase (reversible) (MAR07884_REV), EC 2.7.4.6
   ATP + UDP => ADP + UTP  (nucleus)
   Genes: NME1 or NME2

6862. MAR07922, EC 3.4.19.9
   10-formyl-THF-glu(7) + H2O => 10-formyl-THF-glu(6) + glutamate  (extracellular)
   Genes: GGH

6863. MAR07921, EC 3.4.19.9
   10-formyl-THF-glu(6) + H2O => 10-formyl-THF-glu(5) + glutamate  (extracellular)
   Genes: GGH

6864. MAR07920, EC 3.4.19.9
   10-formyl-THF-glu(5) + 4 H2O => 10-formyl-THF + 4 glutamate  (extracellular)
   Genes: GGH

6865. MAR07925, EC 3.4.19.9
   10-formyl-THF-glu(7) + H2O => 10-formyl-THF-glu(6) + glutamate  (lysosome)
   Genes: GGH

6866. MAR07919, EC 3.4.19.9
   10-formyl-THF-glu(6) + H2O => 10-formyl-THF-glu(5) + glutamate  (lysosome)
   Genes: GGH

6867. MAR07916, EC 3.4.19.9
   10-formyl-THF-glu(5) + 4 H2O => 10-formyl-THF + 4 glutamate  (lysosome)
   Genes: GGH

6868. MAR07934, EC 1.14.15.5
   11-deoxycorticosterone + H+ + NADPH + 2 O2 => aldosterone + 2 H2O + NADP+  (mitochondria)
   Genes: CYP11B2

6869. Estrone 3-sulfate sulfohydrolase (MAR07945), EC 3.1.6.2
   estrone 3-sulfate + H2O => estrone + H+ + sulfate  (endoplasmic reticulum)
   Genes: STS

6870. 17-beta-estradiol 17-dehydrogenase (MAR02041), EC 1.1.1.62
   estrone + H+ + NADPH => estradiol-17beta + NADP+  (endoplasmic reticulum)
   Genes: HSD17B6 or HSD17B2 or HSD17B1 or HSD17B7 or HSD17B12 or HSD17B11 or HSD17B8

6871. MAR02043, EC 1.14.14.1
   estradiol-17beta + H+ + NADPH + O2 => 2-hydroxyestradiol-17beta + H2O + NADP+  (endoplasmic reticulum)
   Genes: CYP3A43 or CYP2D6 or CYP3A5 or CYP2C18 or CYP2E1 or CYP2J2 or CYP19A1 or CYP1B1 or CYP2C9 or CYP2C8 or CYP1A1 or CYP1A2 or CYP4B1 or CYP2U1 or CYP3A4 or CYP3A7 or CYP2C19 or CYP2S1 or CYP4F11 or CYP4Z1 or CYP4F12 or CYP4X1 or CYP4F8 or CYP2B6 or CYP2F1 or CYP2A13 or CYP2A7 or CYP2A6

6872. MAR02047, EC 1.14.13.67
   estradiol-17beta + H+ + NADPH + O2 => 4-hydroxy-17beta-estradiol + H2O + NADP+  (endoplasmic reticulum)
   Genes: CYP3A4

6873. UDPglucuronate beta-D-glucuronosyltransferase(acceptor-unspecific) (MAR07648), EC 2.4.1.17
   estradiol-17beta + UDP-glucuronate => estradiol-17beta 3-glucuronide + UDP  (endoplasmic reticulum)
   Genes: UGT2B10 or UGT2A3 or UGT2B28 or UGT3A1 or UGT2B4 or UGT1A6 or UGT3A2 or UGT2B7 or UGT2A1 or UGT2B15 or UGT2B17 or UGT2B11 or UGT1A5 or UGT1A9 or UGT1A1 or UGT1A8 or UGT1A10 or UGT1A3 or UGT1A7 or UGT1A4

6874. ESTRr (MAR11368)
   estradiol-17beta + H+ + NADPH + O2 => estriol + H2O + NADP+  (endoplasmic reticulum)

6875. UDPglucuronate beta-D-glucuronosyltransferase(acceptor-unspecific) (MAR07984), EC 2.4.1.17
   estriol + UDP-glucuronate => 16-glucuronide-estriol + UDP  (endoplasmic reticulum)
   Genes: UGT2B28 or UGT2B4 or UGT1A1 or UGT1A8 or UGT1A10

6876. MAR02051, EC 1.14.13.67
   estrone + H+ + NADPH + O2 => 4-hydroxyestrone + H2O + NADP+  (endoplasmic reticulum)
   Genes: CYP3A4

6877. MAR02078, EC 1.11.1.7, 1.11.1.8, 1.11.2.2
   4-hydroxyestrone + H+ + H2O2 => estrone-3,4-semiquinone + 2 H2O  (endoplasmic reticulum)
   Genes: MPO or TPO or PRDX6 or EPX or LPO

6878. (reversible) (MAR02078_REV), EC 1.11.1.7, 1.11.1.8, 1.11.2.2
   estrone-3,4-semiquinone + 2 H2O => 4-hydroxyestrone + H+ + H2O2  (endoplasmic reticulum)
   Genes: MPO or TPO or PRDX6 or EPX or LPO

6879. MAR02054, EC 1.14.14.1
   estrone + H+ + NADPH + O2 => 16alpha-hydroxyestrone + H2O + NADP+  (endoplasmic reticulum)
   Genes: CYP3A43 or CYP2D6 or CYP3A5 or CYP2C18 or CYP2E1 or CYP2J2 or CYP19A1 or CYP1B1 or CYP2C9 or CYP2C8 or CYP1A1 or CYP1A2 or CYP4B1 or CYP2U1 or CYP3A4 or CYP3A7 or CYP2C19 or CYP2S1 or CYP4F11 or CYP4Z1 or CYP4F12 or CYP4X1 or CYP4F8 or CYP2B6 or CYP2F1 or CYP2A13 or CYP2A7 or CYP2A6

6880. ESTR2r (MAR11369), EC 6.2.1.2
   16alpha-hydroxyestrone + H+ + NADH => estriol + NAD+  (endoplasmic reticulum)

6881. MAR02057, EC 1.14.13.67
   estrone + H+ + NADPH + O2 => 2-hydroxyestrone + H2O + NADP+  (endoplasmic reticulum)
   Genes: CYP3A4

6882. S-adenosyl-L-methionine:2-Hydroxyestrone O-methyltransferase (MAR02059), EC 2.1.1.6
   2-hydroxyestrone + SAM => 2-methoxyestrone + H+ + SAH  (endoplasmic reticulum)
   Genes: COMT or LRRC51

6883. S-adenosyl-L-methionine:2-Hydroxyestrone O-methyltransferase (reversible) (MAR02059_REV), EC 2.1.1.6
   2-methoxyestrone + H+ + SAH => 2-hydroxyestrone + SAM  (endoplasmic reticulum)
   Genes: COMT or LRRC51

6884. MAR02063, EC 1.11.1.7, 1.11.1.8, 1.11.2.2
   2-hydroxyestrone + H+ + H2O2 => estrone-2,3-semiquinone + 2 H2O  (endoplasmic reticulum)
   Genes: MPO or TPO or PRDX6 or EPX or LPO

6885. (reversible) (MAR02063_REV), EC 1.11.1.7, 1.11.1.8, 1.11.2.2
   estrone-2,3-semiquinone + 2 H2O => 2-hydroxyestrone + H+ + H2O2  (endoplasmic reticulum)
   Genes: MPO or TPO or PRDX6 or EPX or LPO

6886. UDPglucuronate beta-D-glucuronosyltransferase(acceptor-unspecific) (MAR07962), EC 2.4.1.17
   estrone + UDP-glucuronate => estrone-glucuronide + UDP  (endoplasmic reticulum)
   Genes: UGT1A1 or UGT1A8 or UGT1A10

6887. Estradiol-17beta:NAD+ 17-oxidoreductase (MAR07968), EC 1.1.1.62, 1.1.1.64
   estrone + H+ + NADH => estradiol-17beta + NAD+  (endoplasmic reticulum)
   Genes: HSD17B6 or HSD17B2 or HSD17B1 or HSD17B7 or HSD17B12 or HSD17B11 or HSD17B8

6888. Steryl-Sulfatase (reversible) (MAR02538_REV), EC 3.1.6.2
   3,3-diiodo-L-thyronine + H+ + sulfate => 3,3-diiodo-L-thyronine-4-O-sulfate + H2O  (endoplasmic reticulum)
   Genes: STS

6889. Steryl-Sulfatase (MAR02538), EC 3.1.6.2
   3,3-diiodo-L-thyronine-4-O-sulfate + H2O => 3,3-diiodo-L-thyronine + H+ + sulfate  (endoplasmic reticulum)
   Genes: STS

6890. MAR06827, EC 1.97.1.10, 1.97.1.11
   3,3-diiodo-L-thyronine + iodide + NADP+ => NADPH + triiodothyronine  (endoplasmic reticulum)
   Genes: DIO3 or DIO2 or DIO1

6891. MAR06799, EC 2.4.1.17
   triiodothyronine + UDP-glucuronate => 3,5,3-triiodo-L-thyronine-beta-D-glucuronoside + H+ + UDP  (endoplasmic reticulum)
   Genes: UGT2B10 or UGT2A3 or UGT2B28 or UGT3A1 or UGT2B4 or UGT1A6 or UGT3A2 or UGT2B7 or UGT2A1 or UGT2B15 or UGT2B17 or UGT2B11 or UGT1A5 or UGT1A9 or UGT1A1 or UGT1A8 or UGT1A10 or UGT1A3 or UGT1A7 or UGT1A4

6892. (reversible) (MAR06827_REV), EC 1.97.1.10, 1.97.1.11
   NADPH + triiodothyronine => 3,3-diiodo-L-thyronine + iodide + NADP+  (endoplasmic reticulum)
   Genes: DIO3 or DIO2 or DIO1

6893. MAR06830, EC 2.4.1.17
   3,3-diiodo-L-thyronine + UDP-glucuronate => 3,3-diiodo-L-thyronine-beta-D-glucuronoside + H+ + UDP  (endoplasmic reticulum)
   Genes: UGT2B10 or UGT2A3 or UGT2B28 or UGT3A1 or UGT2B4 or UGT1A6 or UGT3A2 or UGT2B7 or UGT2A1 or UGT2B15 or UGT2B17 or UGT2B11 or UGT1A5 or UGT1A9 or UGT1A1 or UGT1A8 or UGT1A10 or UGT1A3 or UGT1A7 or UGT1A4

6894. MAR06835, EC 1.97.1.10
   3,3-diiodo-L-thyronine + iodide + NADP+ => NADPH + reverse triiodthyronine  (endoplasmic reticulum)
   Genes: DIO2 or DIO1

6895. (reversible) (MAR06835_REV), EC 1.97.1.10
   NADPH + reverse triiodthyronine => 3,3-diiodo-L-thyronine + iodide + NADP+  (endoplasmic reticulum)
   Genes: DIO2 or DIO1

6896. MAR06841, EC 1.97.1.10
   3,5-diiodo-L-thyronine + iodide + NADP+ => NADPH + triiodothyronine  (endoplasmic reticulum)
   Genes: DIO2 or DIO1

6897. (reversible) (MAR06841_REV), EC 1.97.1.10
   NADPH + triiodothyronine => 3,5-diiodo-L-thyronine + iodide + NADP+  (endoplasmic reticulum)
   Genes: DIO2 or DIO1

6898. Steryl-Sulfatase (reversible) (MAR02589_REV), EC 3.1.6.2
   3,5-diiodo-L-thyronine + H+ + sulfate => 3,5-diiodo-L-thyronine-4-O-sulfate + H2O  (endoplasmic reticulum)
   Genes: STS

6899. Steryl-Sulfatase (MAR02589), EC 3.1.6.2
   3,5-diiodo-L-thyronine-4-O-sulfate + H2O => 3,5-diiodo-L-thyronine + H+ + sulfate  (endoplasmic reticulum)
   Genes: STS

6900. MAR06843, EC 2.4.1.17
   3,5-diiodo-L-thyronine + UDP-glucuronate => 3,5-diiodo-L-thyronine-beta-D-glucuronoside + H+ + UDP  (endoplasmic reticulum)
   Genes: UGT2B10 or UGT2A3 or UGT2B28 or UGT3A1 or UGT2B4 or UGT1A6 or UGT3A2 or UGT2B7 or UGT2A1 or UGT2B15 or UGT2B17 or UGT2B11 or UGT1A5 or UGT1A9 or UGT1A1 or UGT1A8 or UGT1A10 or UGT1A3 or UGT1A7 or UGT1A4

6901. MAR06849, EC 1.97.1.10
   3,5-diiodo-L-thyronine + NADPH => 3-monoiodo-L-thyronine + iodide + NADP+  (endoplasmic reticulum)
   Genes: DIO2 or DIO1

6902. Steryl-Sulfatase (reversible) (MAR02597_REV), EC 3.1.6.2
   3-monoiodo-L-thyronine + H+ + sulfate => 3-monoiodo-L-thyronine-4-O-sulfate + H2O  (endoplasmic reticulum)
   Genes: STS

6903. Steryl-Sulfatase (MAR02597), EC 3.1.6.2
   3-monoiodo-L-thyronine-4-O-sulfate + H2O => 3-monoiodo-L-thyronine + H+ + sulfate  (endoplasmic reticulum)
   Genes: STS

6904. (reversible) (MAR06849_REV), EC 1.97.1.10
   3-monoiodo-L-thyronine + iodide + NADP+ => 3,5-diiodo-L-thyronine + NADPH  (endoplasmic reticulum)
   Genes: DIO2 or DIO1

6905. Steryl-Sulfatase (reversible) (MAR02743_REV), EC 3.1.6.2
   17alpha-hydroxypregnenolone + H+ + sulfate => 17alpha-hydroxypregnenolone sulfate + H2O  (endoplasmic reticulum)
   Genes: STS

6906. Steryl-Sulfatase (MAR02743), EC 3.1.6.2
   17alpha-hydroxypregnenolone sulfate + H2O => 17alpha-hydroxypregnenolone + H+ + sulfate  (endoplasmic reticulum)
   Genes: STS

6907. MAR01960, EC 1.14.99.-
   17alpha-hydroxypregnenolone + NADPH + O2 => acetate + dehydroepiandrosterone + H2O + NADP+  (endoplasmic reticulum)
   Genes: CYP17A1 or BCO2

6908. (reversible) (MAR01960_REV), EC 1.14.99.-
   acetate + dehydroepiandrosterone + H2O + NADP+ => 17alpha-hydroxypregnenolone + NADPH + O2  (endoplasmic reticulum)
   Genes: CYP17A1 or BCO2

6909. MAR07936, EC 1.14.99.9
   17alpha-hydroxypregnenolone + H+ + NADPH + 0.5 O2 => acetaldehyde + dehydroepiandrosterone + H2O + NADP+  (endoplasmic reticulum)
   Genes: CYP17A1

6910. dehydroepiandrosterone:NAD+ oxidoreductase (MAR01968), EC 1.1.1.145
   dehydroepiandrosterone + NAD+ => 5-androstene-3,17-dione + H+ + NADH  (endoplasmic reticulum)
   Genes: HSD3B1 or HSD3B2

6911. MAR01971, EC 5.3.3.1
   5-androstene-3,17-dione + H+ + NAD+ => 4-androstene-3,17-dione + NADH  (endoplasmic reticulum)
   Genes: HSD3B1 or HSD3B2

6912. testosterone:NADP+ 17-oxidoreductase (MAR01974), EC 1.1.1.62, 1.1.1.64
   4-androstene-3,17-dione + H+ + NADPH => NADP+ + testosterone  (endoplasmic reticulum)
   Genes: HSD17B6 or HSD17B2 or HSD17B1 or HSD17B3 or HSD17B7 or HSD17B12 or AKR1C3 or HSD17B11 or HSD17B8

6913. dihydrotestosterone:NADP+ delta4-oxidoreductase (MAR01977), EC 1.3.1.22
   H+ + NADPH + testosterone => 5-alpha-dihydrotestosterone + NADP+  (endoplasmic reticulum)
   Genes: SRD5A3 or SRD5A1 or SRD5A2

6914. MAR02024, EC 1.1.1.145
   5-alpha-dihydrotestosterone + NADH => androstenediol + H+ + NAD+  (endoplasmic reticulum)
   Genes: HSD3B1 or HSD3B2

6915. (reversible) (MAR02024_REV), EC 1.1.1.145
   androstenediol + H+ + NAD+ => 5-alpha-dihydrotestosterone + NADH  (endoplasmic reticulum)
   Genes: HSD3B1 or HSD3B2

6916. Steryl-Sulfatase (MAR03601), EC 3.1.6.2
   5-alpha-dihydrotestosterone + H+ + sulfate => 5alpha-dihydrotestosterone-sulfate + H2O  (endoplasmic reticulum)
   Genes: STS

6917. Steryl-Sulfatase (reversible) (MAR03601_REV), EC 3.1.6.2
   5alpha-dihydrotestosterone-sulfate + H2O => 5-alpha-dihydrotestosterone + H+ + sulfate  (endoplasmic reticulum)
   Genes: STS

6918. MAR07987, EC 2.4.1.17
   5-alpha-dihydrotestosterone + UDP-glucuronate => 5alpha-dihydrotestosterone-glucuronide + UDP  (endoplasmic reticulum)
   Genes: UGT2B28 or UGT2B4 or UGT1A1 or UGT1A8 or UGT1A10

6919. Steryl-Sulfatase (MAR03603), EC 3.1.6.2
   androsterone + H+ + sulfate => androsterone sulfate + H2O  (endoplasmic reticulum)
   Genes: STS

6920. Steryl-Sulfatase (reversible) (MAR03603_REV), EC 3.1.6.2
   androsterone sulfate + H2O => androsterone + H+ + sulfate  (endoplasmic reticulum)
   Genes: STS

6921. UDPglucuronate beta-D-glucuronosyltransferase(acceptor-unspecific) (MAR07965), EC 2.4.1.17
   androsterone + UDP-glucuronate => androsterone-glucuronide + UDP  (endoplasmic reticulum)
   Genes: UGT2B28 or UGT2B7 or UGT2B17 or UGT1A1 or UGT1A8 or UGT1A10

6922. MAR07970, EC 1.1.1.270
   androsterone + H+ + NADPH + 1.5 O2 => 16alpha-hydroxydehydroepiandrosterone + 2 H2O + NADP+  (endoplasmic reticulum)
   Genes: HSD17B7

6923. MAR07971, EC 5.3.3.1
   16alpha-hydroxydehydroepiandrosterone + H+ + NADH => 5alpha-androstane-3,17-dione + H2O + NAD+  (endoplasmic reticulum)
   Genes: HSD3B1 or HSD3B2

6924. 5alpha-androstane-3,17-dione:NADP+ delta4-oxidoreductase (reversible) (MAR02015_REV), EC 1.3.1.22
   5alpha-androstane-3,17-dione + NADP+ => 4-androstene-3,17-dione + H+ + NADPH  (endoplasmic reticulum)
   Genes: SRD5A3 or SRD5A1 or SRD5A2

6925. (reversible) (MAR01987_REV), EC 1.14.99.-
   4-androstene-3,17-dione + acetate + H2O + NADP+ => 17alpha-hydroxyprogesterone + NADPH + O2  (endoplasmic reticulum)
   Genes: CYP17A1 or BCO2

6926. MAR01987, EC 1.14.99.-
   17alpha-hydroxyprogesterone + NADPH + O2 => 4-androstene-3,17-dione + acetate + H2O + NADP+  (endoplasmic reticulum)
   Genes: CYP17A1 or BCO2

6927. 5alpha-androstane-3,17-dione:NADP+ delta4-oxidoreductase (MAR02015), EC 1.3.1.22
   4-androstene-3,17-dione + H+ + NADPH => 5alpha-androstane-3,17-dione + NADP+  (endoplasmic reticulum)
   Genes: SRD5A3 or SRD5A1 or SRD5A2

6928. Androsterone:NAD+ oxidoreductase (MAR02017), EC 1.1.1.209, 1.1.1.213, 1.1.1.50
   5alpha-androstane-3,17-dione + H+ + NADH => androsterone + NAD+  (endoplasmic reticulum)
   Genes: AKR1C2 or AKR1C1 or AKR1C3 or AKR1C4

6929. Androsterone:NADP+ oxidoreductase (MAR02019), EC 1.1.1.209, 1.1.1.213, 1.1.1.50
   5alpha-androstane-3,17-dione + H+ + NADPH => androsterone + NADP+  (endoplasmic reticulum)
   Genes: AKR1C2 or AKR1C1 or AKR1C3 or AKR1C4

6930. MAR07940
   4-androstene-3,17-dione + NADPH + 2 O2 => estrone + formate + 2 H2O + NADP+  (endoplasmic reticulum)
   Genes: CYP3A43 or CYP2D6 or CYP3A5 or CYP2C18 or CYP2E1 or CYP2J2 or CYP19A1 or CYP1B1 or CYP2C9 or CYP2C8 or CYP1A1 or CYP1A2 or CYP4B1 or CYP2U1 or CYP3A4 or CYP3A7 or CYP2S1 or CYP4F11 or CYP4Z1 or CYP4F12 or CYP4X1 or CYP4F8 or CYP2B6 or CYP2F1 or CYP2A13 or CYP2A7 or CYP2A6

6931. testosterone:NAD+ 17-oxidoreductase (MAR07955), EC 1.1.1.239
   4-androstene-3,17-dione + H+ + NADH => NAD+ + testosterone  (endoplasmic reticulum)
   Genes: HSD17B6 or HSD17B2 or HSD17B8

6932. MAR07941
   NADPH + 2 O2 + testosterone => estradiol-17beta + formate + 2 H2O + NADP+  (endoplasmic reticulum)
   Genes: CYP3A43 or CYP2D6 or CYP3A5 or CYP2C18 or CYP2E1 or CYP2J2 or CYP19A1 or CYP1B1 or CYP2C9 or CYP2C8 or CYP1A1 or CYP1A2 or CYP4B1 or CYP2U1 or CYP3A4 or CYP3A7 or CYP2S1 or CYP4F11 or CYP4Z1 or CYP4F12 or CYP4X1 or CYP4F8 or CYP2B6 or CYP2F1 or CYP2A13 or CYP2A7 or CYP2A6

6933. MAR07957, EC 1.14.14.1
   H+ + NADPH + O2 + testosterone => 19-hydroxytestosterone + H2O + NADP+  (endoplasmic reticulum)
   Genes: CYP3A43 or CYP2D6 or CYP3A5 or CYP2C18 or CYP2E1 or CYP2J2 or CYP19A1 or CYP1B1 or CYP2C9 or CYP2C8 or CYP1A1 or CYP1A2 or CYP4B1 or CYP2U1 or CYP3A4 or CYP3A7 or CYP2C19 or CYP2S1 or CYP4F11 or CYP4Z1 or CYP4F12 or CYP4X1 or CYP4F8 or CYP2B6 or CYP2F1 or CYP2A13 or CYP2A7 or CYP2A6

6934. MAR07958, EC 1.14.14.1
   H+ + NADPH + O2 + testosterone => 6beta-hydroxytestosterone + H2O + NADP+  (endoplasmic reticulum)
   Genes: CYP3A7

6935. 17beta-hydroxysteroid UDP-glucuronosyltransferase (MAR07959), EC 2.4.1.17
   testosterone + UDP-glucuronate => testosterone glucuronide + UDP  (endoplasmic reticulum)
   Genes: UGT2B28 or UGT2B7 or UGT2B17 or UGT1A1 or UGT1A8 or UGT1A10

6936. MAR07928, EC 1.14.99.10
   17alpha-hydroxyprogesterone + H+ + NADPH + O2 => 11-deoxycortisol + H2O + NADP+  (endoplasmic reticulum)
   Genes: CYP21A2

6937. MAR07938, EC 1.14.99.9
   17alpha-hydroxyprogesterone + H+ + NADPH + 0.5 O2 => 4-androstene-3,17-dione + acetaldehyde + H2O + NADP+  (endoplasmic reticulum)
   Genes: CYP17A1

6938. MAR07972, EC 5.3.3.1
   16alpha-hydroxydehydroepiandrosterone + H+ + NADPH => 5alpha-androstane-3,17-dione + H2O + NADP+  (endoplasmic reticulum)
   Genes: HSD3B1 or HSD3B2

6939. 3beta-Hydroxyandrost-5-en-17-one:NAD+ 3-oxidoreductase/delta5-delta-4 isomerase (MAR07954), EC 5.3.3.1
   dehydroepiandrosterone + NAD+ => 4-androstene-3,17-dione + H+ + NADH  (endoplasmic reticulum)
   Genes: HSD3B1 or HSD3B2

6940. 17alpha-Hydroxypregnenolone:NAD+ 3-oxidoreductase (MAR07939), EC 5.3.3.1
   17alpha-hydroxypregnenolone + NAD+ => 17alpha-hydroxyprogesterone + H+ + NADH  (endoplasmic reticulum)
   Genes: HSD3B1 or HSD3B2

6941. 3,3',5-triiodo-L-thyronine,iodide:acceptor oxidoreductase (iodinating) (MAR06855), EC 1.97.1.10
   iodide + NADP+ + triiodothyronine => NADPH + thyroxine  (endoplasmic reticulum)
   Genes: DIO2 or DIO1

6942. MAR06801, EC 2.4.1.17
   thyroxine + UDP-glucuronate => 3,5,3,5-tetraiodo-L-thyronine-beta-D-glucuronoside + H+ + UDP  (endoplasmic reticulum)
   Genes: UGT2B10 or UGT2A3 or UGT2B28 or UGT3A1 or UGT2B4 or UGT1A6 or UGT3A2 or UGT2B7 or UGT2A1 or UGT2B15 or UGT2B17 or UGT2B11 or UGT1A5 or UGT1A9 or UGT1A1 or UGT1A8 or UGT1A10 or UGT1A3 or UGT1A7 or UGT1A4